Pathway: Metabolic pathways - Leucobacter viscericola (part 3 of 6)
KEGG pathway lvi01100
Organism: Leucobacter viscericola (Prokaryotes > Bacteria > Actinomycetota > Leucobacter)
The steps and any description are KEGG's general ones. This genome's genes are matched to them by orthology.

C5 isoprenoid biosynthesis, non-mevalonate pathway (module M00096, partly present)
(8) Isopentenyl diphosphate <=> Dimethylallyl diphosphate. Reaction R01123. No gene is listed for this step.

Heme biosynthesis, bacteria, glutamyl-tRNA => coproporphyrin III => heme (module M00926, partly present)
(1) L-Glutamyl-tRNA(Glu) <=> (S)-4-Amino-5-oxopentanoate. Reaction R04109 (G7068_09520), as in step 2 of module M00121.
(2) (S)-4-Amino-5-oxopentanoate <=> 5-Aminolevulinate. Reaction R02272 (G7068_09560), as in step 3 of module M00121.
(3) 5-Aminolevulinate <=> Porphobilinogen. Reaction R00036 (hemB), as in step 4 of module M00121.
(4) Porphobilinogen <=> Hydroxymethylbilane. Reaction R00084 (hemC), as in step 5 of module M00121.
(5) Hydroxymethylbilane <=> Uroporphyrinogen III. Reaction R03165 (G7068_08215, G7068_09550), as in step 6 of module M00121.
(6) Uroporphyrinogen III <=> Coproporphyrinogen III. Reaction R03197 (hemE), as in step 7 of module M00121.
(7) Coproporphyrinogen III <=> Coproporphyrin III. Coproporphyrinogen III + 3 Oxygen <=> Coproporphyrin III + 3 Hydrogen peroxide (R04178, EC 1.3.3.15). Catalysed by protoporphyrinogen/coproporphyrinogen III oxidase: G7068_09530.
(8) Coproporphyrin III <=> Fe-coproporphyrin III. Fe-coproporphyrin III + 2 H+ <=> Coproporphyrin III + Fe2+ (R11329, EC 4.99.1.9). Catalysed by protoporphyrin/coproporphyrin ferrochelatase: G7068_09540.
(9) Fe-coproporphyrin III <=> Heme. Reaction R11522. No gene is listed for this step.

Phenylacetate degradation, phenylaxetate => acetyl-CoA/succinyl-CoA (module M00878, partly present)
(1) Phenylacetic acid <=> Phenylacetyl-CoA. ATP + Phenylacetic acid + CoA <=> AMP + Diphosphate + Phenylacetyl-CoA (R02539, EC 6.2.1.30). Catalysed by phenylacetate-CoA ligase: paaF (G7068_10165).
(2) Phenylacetyl-CoA <=> 2-(1,2-Epoxy-1,2-dihydrophenyl)acetyl-CoA. Phenylacetyl-CoA + Oxygen + NADPH + H+ <=> 2-(1,2-Epoxy-1,2-dihydrophenyl)acetyl-CoA + H2O + NADP+ (R09838, EC 1.14.13.149). Catalysed by ring-1,2-phenylacetyl-CoA epoxidase subunit PaaA: paaA (G7068_10155); ring-1,2-phenylacetyl-CoA epoxidase subunit PaaB: paaB (G7068_10150); ring-1,2-phenylacetyl-CoA epoxidase subunit PaaC: paaC (G7068_10145); ring-1,2-phenylacetyl-CoA epoxidase subunit PaaD: paaJ (G7068_10140); ring-1,2-phenylacetyl-CoA epoxidase subunit PaaE: paaK (G7068_10135).
(3) 2-(1,2-Epoxy-1,2-dihydrophenyl)acetyl-CoA <=> 2-Oxepin-2(3H)-ylideneacetyl-CoA. Reaction R09837. No gene is listed for this step.
(4) 2-Oxepin-2(3H)-ylideneacetyl-CoA <=> 3-Oxo-5,6-dehydrosuberyl-CoA semialdehyde. 2-Oxepin-2(3H)-ylideneacetyl-CoA + H2O <=> 3-Oxo-5,6-dehydrosuberyl-CoA semialdehyde (R09836, EC 3.3.2.12). Catalysed by oxepin-CoA hydrolase / 3-oxo-5,6-dehydrosuberyl-CoA semialdehyde dehydrogenase: paaZ (G7068_10195).
(5) 3-Oxo-5,6-dehydrosuberyl-CoA semialdehyde <=> 3-Oxo-5,6-dehydrosuberyl-CoA. 3-Oxo-5,6-dehydrosuberyl-CoA semialdehyde + NADP+ + H2O <=> 3-Oxo-5,6-dehydrosuberyl-CoA + NADPH + H+ (R09820, EC 1.2.1.91). Catalysed by oxepin-CoA hydrolase / 3-oxo-5,6-dehydrosuberyl-CoA semialdehyde dehydrogenase: paaZ.
(6) 3-Oxo-5,6-dehydrosuberyl-CoA <=> 5-Carboxy-2-pentenoyl-CoA. Reaction R09839. No gene is listed for this step.
(7) 5-Carboxy-2-pentenoyl-CoA <=> (3S)-3-Hydroxyadipyl-CoA. 5-Carboxy-2-pentenoyl-CoA + H2O <=> (3S)-3-Hydroxyadipyl-CoA (R06942, EC 4.2.1.17). Catalysed by enoyl-CoA hydratase: G7068_03530.
(8) (3S)-3-Hydroxyadipyl-CoA <=> 3-Oxoadipyl-CoA. (3S)-3-Hydroxyadipyl-CoA + NAD+ <=> 3-Oxoadipyl-CoA + NADH + H+ (R06941, EC 1.1.1.157). Catalysed by 3-hydroxybutyryl-CoA dehydrogenase: G7068_10200.
(9) 3-Oxoadipyl-CoA <=> Succinyl-CoA. Succinyl-CoA + Acetyl-CoA <=> CoA + 3-Oxoadipyl-CoA (R00829, EC 2.3.1.16). Catalysed by acetyl-CoA acyltransferase: G7068_01255.

Shikimate pathway, phosphoenolpyruvate + erythrose-4P => chorismate (module M00022, partly present)
(1) Phosphoenolpyruvate + D-Erythrose 4-phosphate <=> 2-Dehydro-3-deoxy-D-arabino-heptonate 7-phosphate. Phosphoenolpyruvate + D-Erythrose 4-phosphate + H2O <=> 2-Dehydro-3-deoxy-D-arabino-heptonate 7-phosphate + Orthophosphate (R01826, EC 2.5.1.54). Catalysed by 3-deoxy-7-phosphoheptulonate synthase: G7068_15355.
(2) 2-Dehydro-3-deoxy-D-arabino-heptonate 7-phosphate <=> 3-Dehydroquinate. 2-Dehydro-3-deoxy-D-arabino-heptonate 7-phosphate <=> 3-Dehydroquinate + Orthophosphate (R03083, EC 4.2.3.4). Catalysed by 3-dehydroquinate synthase: G7068_01775.
(3) 3-Dehydroquinate <=> 3-Dehydroshikimate. 3-Dehydroquinate <=> 3-Dehydroshikimate + H2O (R03084, EC 4.2.1.10). Catalysed by 3-dehydroquinate dehydratase II: aroQ (G7068_05615).
(4) 3-Dehydroshikimate <=> Shikimate. Reaction R02413. No gene is listed for this step.
(5) Shikimate <=> Shikimate 3-phosphate. ATP + Shikimate <=> ADP + Shikimate 3-phosphate (R02412, EC 2.7.1.71). Catalysed by shikimate kinase: G7068_01780.
(6) Shikimate 3-phosphate <=> 5-O-(1-Carboxyvinyl)-3-phosphoshikimate. Phosphoenolpyruvate + Shikimate 3-phosphate <=> Orthophosphate + 5-O-(1-Carboxyvinyl)-3-phosphoshikimate (R03460, EC 2.5.1.19). Catalysed by 3-phosphoshikimate 1-carboxyvinyltransferase: aroA (G7068_03085).
(7) 5-O-(1-Carboxyvinyl)-3-phosphoshikimate <=> Chorismate. 5-O-(1-Carboxyvinyl)-3-phosphoshikimate <=> Chorismate + Orthophosphate (R01714, EC 4.2.3.5). Catalysed by chorismate synthase: aroC (G7068_01785).

Tryptophan biosynthesis, chorismate => tryptophan (module M00023, partly present)
(1) Chorismate <=> Anthranilate. Chorismate + Ammonia <=> Anthranilate + Pyruvate + H2O (R00985, EC 4.1.3.27). Catalysed by anthranilate synthase component I: G7068_15675. Alternatively: Chorismate + L-Glutamine <=> Anthranilate + Pyruvate + L-Glutamate (R00986, EC 4.1.3.27). Catalysed by anthranilate synthase component I: G7068_15675.
(2) Anthranilate <=> N-(5-Phospho-D-ribosyl)anthranilate. N-(5-Phospho-D-ribosyl)anthranilate + Diphosphate <=> Anthranilate + 5-Phospho-alpha-D-ribose 1-diphosphate (R01073, EC 2.4.2.18). Catalysed by anthranilate phosphoribosyltransferase: trpD (G7068_00590).
(3) N-(5-Phospho-D-ribosyl)anthranilate <=> 1-(2-Carboxyphenylamino)-1-deoxy-D-ribulose 5-phosphate (R03509, EC 5.3.1.24). Catalysed by phosphoribosylanthranilate isomerase: G7068_00600; phosphoribosyl isomerase A: priA.
(4) 1-(2-Carboxyphenylamino)-1-deoxy-D-ribulose 5-phosphate <=> Indoleglycerol phosphate. 1-(2-Carboxyphenylamino)-1-deoxy-D-ribulose 5-phosphate <=> Indoleglycerol phosphate + CO2 + H2O (R03508, EC 4.1.1.48). Catalysed by indole-3-glycerol phosphate synthase: trpC (G7068_15690).
(5) Indoleglycerol phosphate <=> L-Tryptophan. L-Serine + Indoleglycerol phosphate <=> L-Tryptophan + D-Glyceraldehyde 3-phosphate + H2O (R02722, EC 4.2.1.20). Catalysed by tryptophan synthase alpha chain: G7068_15700; tryptophan synthase beta chain: trpB (G7068_15560), trpB (G7068_15695).

De novo pyrimidine biosynthesis, glutamine (+ PRPP) => UMP (module M00051, partly present)
(1) L-Glutamine <=> Carbamoyl phosphate. 2 ATP + L-Glutamine + HCO3- + H2O <=> 2 ADP + Orthophosphate + L-Glutamate + Carbamoyl phosphate (R00575, EC 6.3.5.5). Catalysed by carbamoyl-phosphate synthase large subunit: carB (G7068_01675), G7068_07860; carbamoyl-phosphate synthase small subunit: carA (G7068_01680).
(2) Carbamoyl phosphate <=> N-Carbamoyl-L-aspartate. Carbamoyl phosphate + L-Aspartate <=> Orthophosphate + N-Carbamoyl-L-aspartate (R01397, EC 2.1.3.2). Catalysed by aspartate carbamoyltransferase catalytic subunit: G7068_01695.
(3) N-Carbamoyl-L-aspartate <=> (S)-Dihydroorotate. (S)-Dihydroorotate + H2O <=> N-Carbamoyl-L-aspartate (R01993, EC 3.5.2.3). Catalysed by dihydroorotase: G7068_01690.
(4) (S)-Dihydroorotate <=> Orotate. (S)-Dihydroorotate + Quinone <=> Orotate + Hydroquinone (R01868, EC 1.3.5.2). Catalysed by dihydroorotate dehydrogenase: G7068_00515.
(5) Orotate + 5-Phospho-alpha-D-ribose 1-diphosphate <=> Orotidine 5'-phosphate. Orotidine 5'-phosphate + Diphosphate <=> Orotate + 5-Phospho-alpha-D-ribose 1-diphosphate (R01870, EC 2.4.2.10). Catalysed by orotate phosphoribosyltransferase: G7068_11525.
(6) Orotidine 5'-phosphate <=> UMP. Orotidine 5'-phosphate <=> UMP + CO2 (R00965, EC 4.1.1.23). Catalysed by orotidine-5'-phosphate decarboxylase: pyrF (G7068_01670).

Leucine degradation, leucine => acetoacetate + acetyl-CoA (module M00036, partly present)
(1) L-Leucine <=> 4-Methyl-2-oxopentanoate. L-Leucine + 2-Oxoglutarate <=> 4-Methyl-2-oxopentanoate + L-Glutamate (R01090, EC 2.6.1.42). Catalysed by branched-chain amino acid aminotransferase: G7068_15125.
(2) 4-Methyl-2-oxopentanoate + Enzyme N6-(lipoyl)lysine => [Dihydrolipoyllysine-residue (2-methylpropanoyl)transferase] S-(3-methylbutanoyl)dihydrolipoyllysine. 4-Methyl-2-oxopentanoate + Thiamin diphosphate <=> 3-Methyl-1-hydroxybutyl-ThPP + CO2 (R07601, EC 1.2.4.4). Catalysed by 2-oxoisovalerate dehydrogenase E1 component subunit alpha: G7068_09590, pdhA (G7068_10230); 2-oxoisovalerate dehydrogenase E1 component subunit beta: G7068_09595, G7068_10225. Then: 3-Methyl-1-hydroxybutyl-ThPP + Enzyme N6-(lipoyl)lysine <=> [Dihydrolipoyllysine-residue (2-methylpropanoyl)transferase] S-(3-methylbutanoyl)dihydrolipoyllysine + Thiamin diphosphate (R07602, EC 1.2.4.4). Catalysed by 2-oxoisovalerate dehydrogenase E1 component subunit alpha: G7068_09590, pdhA; 2-oxoisovalerate dehydrogenase E1 component subunit beta: G7068_09595, G7068_10225.
(3) [Dihydrolipoyllysine-residue (2-methylpropanoyl)transferase] S-(3-methylbutanoyl)dihydrolipoyllysine <=> 3-Methylbutanoyl-CoA + Enzyme N6-(dihydrolipoyl)lysine. 3-Methylbutanoyl-CoA + Enzyme N6-(dihydrolipoyl)lysine <=> CoA + [Dihydrolipoyllysine-residue (2-methylpropanoyl)transferase] S-(3-methylbutanoyl)dihydrolipoyllysine (R04097, EC 2.3.1.168). Catalysed by 2-oxoisovalerate dehydrogenase E2 component (dihydrolipoyl transacylase): G7068_09600, G7068_10220.
(4) Enzyme N6-(dihydrolipoyl)lysine <=> Enzyme N6-(lipoyl)lysine. Reaction R07618 (lpdA), as in step 6 of module M00009.
(5) From the product of step 3: 3-Methylbutanoyl-CoA <=> 3-Methylcrotonyl-CoA. 3-Methylbutanoyl-CoA + FAD <=> 3-Methylcrotonyl-CoA + FADH2 (R04095, EC 1.3.8.7). Catalysed by acyl-CoA dehydrogenase: G7068_06925.
(6) 3-Methylcrotonyl-CoA <=> 3-Methylglutaconyl-CoA. Reaction R04138. No gene is listed for this step.
(7) 3-Methylglutaconyl-CoA <=> (S)-3-Hydroxy-3-methylglutaryl-CoA. Reaction R02085. No gene is listed for this step.
(8) (S)-3-Hydroxy-3-methylglutaryl-CoA <=> Acetoacetate. Reaction R01360. No gene is listed for this step.

NAD biosynthesis, tryptophan => quinolinate => NAD (module M00912, partly present)
(1) L-Tryptophan <=> L-Formylkynurenine. Reaction R00678. No gene is listed for this step.
(2) L-Formylkynurenine <=> L-Kynurenine. L-Formylkynurenine + H2O <=> Formate + L-Kynurenine (R01959, EC 3.5.1.9). Catalysed by arylformamidase: G7068_05035.
(3) L-Kynurenine <=> 3-Hydroxy-L-kynurenine. Reaction R01960. No gene is listed for this step.
(4) 3-Hydroxy-L-kynurenine <=> 3-Hydroxyanthranilate. 3-Hydroxy-L-kynurenine + H2O <=> 3-Hydroxyanthranilate + L-Alanine (R02668, EC 3.7.1.3). Catalysed by kynureninase: kynU (G7068_05030).
(5) 3-Hydroxyanthranilate <=> 2-Amino-3-carboxymuconate semialdehyde. Reaction R02665. No gene is listed for this step.
(6) 2-Amino-3-carboxymuconate semialdehyde <=> Quinolinate. Quinolinate + H2O <=> 2-Amino-3-carboxymuconate semialdehyde (R04293). Non-enzymatic.
(7) Quinolinate <=> Nicotinate D-ribonucleotide. Reaction R03348 (G7068_05775), as in step 3 of module M00115.
(8) Nicotinate D-ribonucleotide <=> Deamino-NAD+. Reaction R03005 (G7068_15810), as in step 4 of module M00115.
(9) Deamino-NAD+ <=> NAD+. Reaction R00189 (nadE), as in step 5 of module M00115.

Pantothenate biosynthesis, valine/L-aspartate => pantothenate (module M00119, partly present)
(1) L-Valine <=> 3-Methyl-2-oxobutanoic acid. Reaction R01214 (G7068_15125), as in step 5 of module M00019.
(2) 3-Methyl-2-oxobutanoic acid <=> 2-Dehydropantoate. 5,10-Methylenetetrahydrofolate + 3-Methyl-2-oxobutanoic acid + H2O <=> Tetrahydrofolate + 2-Dehydropantoate (R01226, EC 2.1.2.11). Catalysed by 3-methyl-2-oxobutanoate hydroxymethyltransferase: panB (G7068_12200).
(3) 2-Dehydropantoate <=> (R)-Pantoate. Reaction R02472. No gene is listed for this step.
(4) New starting compound: L-Aspartate <=> beta-Alanine. L-Aspartate <=> beta-Alanine + CO2 (R00489, EC 4.1.1.15). Catalysed by glutamate decarboxylase: G7068_15600.
(5) (R)-Pantoate + beta-Alanine <=> Pantothenate. ATP + (R)-Pantoate + beta-Alanine <=> AMP + Diphosphate + Pantothenate (R02473, EC 6.3.2.1). Catalysed by pantoate--beta-alanine ligase: G7068_12195.

Fatty acid biosynthesis, initiation (module M00082, partly present)
(1) Acetyl-CoA <=> Malonyl-CoA. ATP + Acetyl-CoA + HCO3- <=> ADP + Orthophosphate + Malonyl-CoA (R00742, EC 6.4.1.2). Catalysed by acetyl-CoA carboxylase, biotin carboxylase subunit: G7068_08575; acetyl-CoA carboxylase biotin carboxyl carrier protein: G7068_08580; acetyl-CoA/propionyl-CoA/long-chain acyl-CoA carboxylase, biotin carboxylase, biotin carboxyl carrier protein: G7068_10070, G7068_11745.
(2) Malonyl-CoA <=> Malonyl-[acyl-carrier protein]. Malonyl-CoA + Acyl-carrier protein <=> CoA + Malonyl-[acyl-carrier protein] (R01626, EC 2.3.1.39). Catalysed by [acyl-carrier-protein] S-malonyltransferase: G7068_01560.
(3) From the substrate of step 1: Acetyl-CoA <=> Acetyl-[acyl-carrier protein]. Reaction R01624. No gene is listed for this step.
(4) Acetyl-[acyl-carrier protein] + Malonyl-[acyl-carrier protein] <=> Acetoacetyl-[acp]. Acetyl-[acyl-carrier protein] + Malonyl-[acyl-carrier protein] <=> Acetoacetyl-[acp] + CO2 + Acyl-carrier protein (R04355, EC 2.3.1.179). Catalysed by 3-oxoacyl-[acyl-carrier-protein] synthase II: G7068_01575.
Alternative to steps 3-4: Acetyl-CoA + Malonyl-[acyl-carrier protein] <=> Acetoacetyl-[acp]. Acetyl-CoA + Malonyl-[acyl-carrier protein] <=> Acetoacetyl-[acp] + CoA + CO2 (R10707, EC 2.3.1.180). Catalysed by 3-oxoacyl-[acyl-carrier-protein] synthase III: G7068_01565.

Molybdenum cofactor biosynthesis, GTP => molybdenum cofactor (module M00880, partly present)
(1) GTP <=> (8S)-3',8-Cyclo-7,8-dihydroguanosine 5'-triphosphate. GTP + S-Adenosyl-L-methionine + Reduced acceptor <=> (8S)-3',8-Cyclo-7,8-dihydroguanosine 5'-triphosphate + 5'-Deoxyadenosine + L-Methionine + Acceptor (R09394, EC 4.1.99.22). Catalysed by GTP 3',8-cyclase: moaA (G7068_04220).
(2) (8S)-3',8-Cyclo-7,8-dihydroguanosine 5'-triphosphate <=> Precursor Z. (8S)-3',8-Cyclo-7,8-dihydroguanosine 5'-triphosphate + H2O <=> Precursor Z + Diphosphate (R11372, EC 4.6.1.17). Catalysed by cyclic pyranopterin monophosphate synthase: moaC (G7068_04300).
(3) Precursor Z <=> Molybdopterin. Precursor Z + 2 Thiocarboxy-[sulfur-carrier protein] <=> Molybdopterin + 2 Sulfur-carrier protein (R09395, EC 2.8.1.12). Catalysed by molybdopterin synthase catalytic subunit: G7068_04280.
(4) Molybdopterin <=> Adenylated molybdopterin. Reaction R09726. No gene is listed for this step.
(5) Adenylated molybdopterin <=> Molybdoenzyme molybdenum cofactor. Adenylated molybdopterin + Molybdate <=> Molybdoenzyme molybdenum cofactor + AMP + H2O (R09735, EC 2.10.1.1). Catalysed by molybdopterin molybdotransferase: G7068_04170, G7068_04295.

Galactofuranan biosynthesis, decaprenyl phosphate + UDP-GlcNAc (+ dTDP-Rha/UDP-Galf) => GL-5 (module M00888, partly present)
(1) Decaprenol phosphate + UDP-N-acetyl-D-glucosamine <=> GlcNAc-pyrophosphoryldecaprenol. UDP-N-acetyl-D-glucosamine + Decaprenol phosphate <=> UMP + GlcNAc-pyrophosphoryldecaprenol (R12075, EC 2.7.8.35). Catalysed by UDP-GlcNAc:undecaprenyl-phosphate/decaprenyl-phosphate GlcNAc-1-phosphate transferase: G7068_05325.
(2) GlcNAc-pyrophosphoryldecaprenol + dTDP-L-rhamnose <=> Rhamnosyl-N-acetyl-glucosaminyl-decaprenyl diphosphate. Reaction R12077. No gene is listed for this step.
(3) Rhamnosyl-N-acetyl-glucosaminyl-decaprenyl diphosphate + UDP-alpha-D-galactofuranose <=> Glycolipid 3. UDP-alpha-D-galactofuranose + Rhamnosyl-N-acetyl-glucosaminyl-decaprenyl diphosphate <=> UDP + Glycolipid 3 (R12078, EC 2.4.1.287). Catalysed by rhamnopyranosyl-N-acetylglucosaminyl-diphospho-decaprenol beta-1,3/1,4-galactofuranosyltransferase: G7068_07345.
(4) Glycolipid 3 <=> Glycolipid 4. UDP-alpha-D-galactofuranose + Glycolipid 3 <=> UDP + Glycolipid 4 (R12079, EC 2.4.1.287). Catalysed by rhamnopyranosyl-N-acetylglucosaminyl-diphospho-decaprenol beta-1,3/1,4-galactofuranosyltransferase: G7068_07345.
(5) Glycolipid 4 <=> Glycolipid 5. UDP-alpha-D-galactofuranose + Glycolipid 4 <=> UDP + Glycolipid 5 (R12080, EC 2.4.1.288). Catalysed by galactofuranosylgalactofuranosylrhamnosyl-N-acetylglucosaminyl-diphospho-decaprenol beta-1,5/1,6-galactofuranosyltransferase: G7068_07130.

Phenylalanine biosynthesis, chorismate => phenylpyruvate => phenylalanine (module M00024, partly present)
(1) Chorismate <=> Prephenate (R01715, EC 5.4.99.5). Catalysed by chorismate mutase: G7068_08010.
(2) Prephenate <=> Phenylpyruvate. Prephenate <=> Phenylpyruvate + H2O + CO2 (R01373, EC 4.2.1.51). Catalysed by prephenate dehydratase: pheA (G7068_11550).
(3) Phenylpyruvate <=> L-Phenylalanine. L-Phenylalanine + 2-Oxoglutarate <=> Phenylpyruvate + L-Glutamate (R00694, EC 2.6.1.1, 2.6.1.9). Catalysed by aspartate aminotransferase: G7068_07470; histidinol-phosphate aminotransferase: G7068_03705, G7068_09585, hisC.

Tyrosine biosynthesis, chorismate => HPP => tyrosine (module M00025, partly present)
(1) Chorismate <=> Prephenate. Reaction R01715 (G7068_08010), as in step 1 of module M00024.
(2) Prephenate <=> 3-(4-Hydroxyphenyl)pyruvate. Prephenate + NAD+ <=> 3-(4-Hydroxyphenyl)pyruvate + CO2 + NADH + H+ (R01728, EC 1.3.1.12). Catalysed by prephenate dehydrogenase: G7068_13480.
(3) 3-(4-Hydroxyphenyl)pyruvate <=> L-Tyrosine. L-Tyrosine + 2-Oxoglutarate <=> 3-(4-Hydroxyphenyl)pyruvate + L-Glutamate (R00734, EC 2.6.1.1, 2.6.1.9). Catalysed by aspartate aminotransferase: G7068_07470; histidinol-phosphate aminotransferase: G7068_03705, G7068_09585, hisC.

C10-C20 isoprenoid biosynthesis, bacteria (module M00364, partly present)
(1) Dimethylallyl diphosphate + Isopentenyl diphosphate <=> Geranyl diphosphate. Dimethylallyl diphosphate + Isopentenyl diphosphate <=> Diphosphate + Geranyl diphosphate (R01658, EC 2.5.1.1). Catalysed by geranylgeranyl diphosphate synthase, type I: G7068_15370.
(2) Geranyl diphosphate + Isopentenyl diphosphate <=> trans,trans-Farnesyl diphosphate. Geranyl diphosphate + Isopentenyl diphosphate <=> Diphosphate + trans,trans-Farnesyl diphosphate (R02003, EC 2.5.1.10). Catalysed by geranylgeranyl diphosphate synthase, type I: G7068_15370.
(3) trans,trans-Farnesyl diphosphate + Isopentenyl diphosphate <=> Geranylgeranyl diphosphate. trans,trans-Farnesyl diphosphate + Isopentenyl diphosphate <=> Diphosphate + Geranylgeranyl diphosphate (R02061, EC 2.5.1.29). Catalysed by geranylgeranyl diphosphate synthase, type I: G7068_15370.

Ornithine biosynthesis, glutamate => ornithine (module M00028, partly present)
(1) L-Glutamate <=> N-Acetyl-L-glutamate. Acetyl-CoA + L-Glutamate <=> CoA + N-Acetyl-L-glutamate (R00259, EC 2.3.1.1). Catalysed by amino-acid N-acetyltransferase: G7068_06175; glutamate N-acetyltransferase / amino-acid N-acetyltransferase: argJ (G7068_03510).
(2) N-Acetyl-L-glutamate <=> N-Acetyl-L-glutamate 5-phosphate. ATP + N-Acetyl-L-glutamate <=> ADP + N-Acetyl-L-glutamate 5-phosphate (R02649, EC 2.7.2.8). Catalysed by acetylglutamate kinase: argB (G7068_03505).
(3) N-Acetyl-L-glutamate 5-phosphate <=> N-Acetyl-L-glutamate 5-semialdehyde. Reaction R03443. No gene is listed for this step.
(4) N-Acetyl-L-glutamate 5-semialdehyde <=> N-Acetylornithine. Reaction R02283. No gene is listed for this step.
(5) N-Acetylornithine <=> L-Ornithine. N-Acetylornithine + L-Glutamate <=> L-Ornithine + N-Acetyl-L-glutamate (R02282, EC 2.3.1.35). Catalysed by glutamate N-acetyltransferase / amino-acid N-acetyltransferase: argJ.

C1-unit interconversion, prokaryotes (module M00140, partly present)
(1) Tetrahydrofolate <=> 5,10-Methylenetetrahydrofolate. 5,10-Methylenetetrahydrofolate + Glycine + H2O <=> Tetrahydrofolate + L-Serine (R00945, EC 2.1.2.1). Catalysed by glycine hydroxymethyltransferase: G7068_12295.
(2) 5,10-Methylenetetrahydrofolate <=> 5,10-Methenyltetrahydrofolate. 5,10-Methylenetetrahydrofolate + NADP+ <=> 5,10-Methenyltetrahydrofolate + NADPH (R01220, EC 1.5.1.5). Catalysed by methylenetetrahydrofolate dehydrogenase (NADP+) / methenyltetrahydrofolate cyclohydrolase: G7068_12300.
(3) 5,10-Methenyltetrahydrofolate <=> 10-Formyltetrahydrofolate. 5,10-Methenyltetrahydrofolate + H2O <=> 10-Formyltetrahydrofolate + H+ (R01655, EC 3.5.4.9). Catalysed by methylenetetrahydrofolate dehydrogenase (NADP+) / methenyltetrahydrofolate cyclohydrolase: G7068_12300.
(4) 10-Formyltetrahydrofolate <=> Tetrahydrofolate. Reaction R00943. No gene is listed for this step.

Denitrification, nitrate => nitrogen (module M00529, partly present)
(1) Nitrate <=> Nitrite. Nitrite + Acceptor + H2O <=> Nitrate + Reduced acceptor (R00798, EC 1.7.99.-). Catalysed by nitrate reductase / nitrite oxidoreductase, alpha subunit: G7068_04260; nitrate reductase / nitrite oxidoreductase, beta subunit: narH (G7068_04255); nitrate reductase gamma subunit: narI (G7068_04245).
(2) Nitrite <=> Nitric oxide. Nitric oxide + H2O + Ferricytochrome c <=> Nitrite + Ferrocytochrome c + H+ (R00783, EC 1.7.2.1). Catalysed by nitrite reductase (NO-forming): G7068_04230. Alternatively: Nitric oxide + H2O + Oxidized azurin <=> Nitrite + Reduced azurin + H+ (R00785, EC 1.7.2.1). Catalysed by nitrite reductase (NO-forming): G7068_04230.
(3) Nitric oxide <=> Nitrous oxide. Reaction R00294. No gene is listed for this step.
(4) Nitrous oxide <=> Nitrogen. Reaction R02804. No gene is listed for this step.

Homoprotocatechuate degradation, homoprotocatechuate => 2-oxohept-3-enedioate (module M00533, partly present)
(1) 3,4-Dihydroxyphenylacetate <=> 2-Hydroxy-5-carboxymethylmuconate semialdehyde. Reaction R03303. No gene is listed for this step.
(2) 2-Hydroxy-5-carboxymethylmuconate semialdehyde <=> 5-Carboxymethyl-2-hydroxymuconate. 2-Hydroxy-5-carboxymethylmuconate semialdehyde + NAD+ + H2O <=> 5-Carboxymethyl-2-hydroxymuconate + NADH + H+ (R04418, EC 1.2.1.60). Catalysed by 5-carboxymethyl-2-hydroxymuconic-semialdehyde dehydrogenase: hpaE (G7068_04855).
(3) 5-Carboxymethyl-2-hydroxymuconate <=> 5-Carboxy-2-oxohept-3-enedioate. Reaction R04379. No gene is listed for this step.
(4) 5-Carboxy-2-oxohept-3-enedioate <=> 2-Hydroxyhepta-2,4-dienedioate. 5-Carboxy-2-oxohept-3-enedioate <=> 2-Hydroxyhepta-2,4-dienedioate + CO2 (R04380, EC 4.1.1.68). Catalysed by 5-oxopent-3-ene-1,2,5-tricarboxylate decarboxylase / 2-hydroxyhepta-2,4-diene-1,7-dioate isomerase: G7068_04845.
(5) 2-Hydroxyhepta-2,4-dienedioate <=> 2-Oxohept-3-enedioate. 2-Oxohept-3-enedioate <=> 2-Hydroxyhepta-2,4-dienedioate (R04134, EC 5.3.3.-). Catalysed by 5-oxopent-3-ene-1,2,5-tricarboxylate decarboxylase / 2-hydroxyhepta-2,4-diene-1,7-dioate isomerase: G7068_04845.

Isoleucine biosynthesis, pyruvate => 2-oxobutanoate (module M00535, partly present)
(1) Pyruvate <=> (R)-2-Methylmalate. Reaction R07399. No gene is listed for this step.
(2) (R)-2-Methylmalate <=> 2-Methylmaleate. (R)-2-Methylmalate <=> 2-Methylmaleate + H2O (R03896, EC 4.2.1.35). Catalysed by 3-isopropylmalate/(R)-2-methylmalate dehydratase large subunit: leuC; 3-isopropylmalate/(R)-2-methylmalate dehydratase small subunit: leuD.
(3) 2-Methylmaleate <=> D-erythro-3-Methylmalate. 2-Methylmaleate + H2O <=> D-erythro-3-Methylmalate (R03898, EC 4.2.1.35). Catalysed by 3-isopropylmalate/(R)-2-methylmalate dehydratase large subunit: leuC; 3-isopropylmalate/(R)-2-methylmalate dehydratase small subunit: leuD.
(4) D-erythro-3-Methylmalate <=> 2-Oxobutanoate. 2-Oxobutanoate + CO2 + NADH + H+ <=> D-erythro-3-Methylmalate + NAD+ (R00994, EC 1.1.1.85). Catalysed by 3-isopropylmalate dehydrogenase: G7068_00235, G7068_15120.

Glycine cleavage system (module M00621, partly present)
(1) Glycine + Lipoylprotein <=> [Protein]-S8-aminomethyldihydrolipoyllysine + CO2 (R03425, EC 1.4.4.2). Catalysed by glycine cleavage system P protein (glycine dehydrogenase): gcvP (G7068_05690).
(2) [Protein]-S8-aminomethyldihydrolipoyllysine + Tetrahydrofolate <=> Dihydrolipoylprotein + 5,10-Methylenetetrahydrofolate + Ammonia. Reaction R04125. No gene is listed for this step.
(3) Dihydrolipoylprotein <=> Lipoylprotein. Dihydrolipoylprotein + NAD+ <=> Lipoylprotein + NADH + H+ (R03815, EC 1.8.1.4). Catalysed by dihydrolipoyl dehydrogenase: lpdA.
(4) From the substrate of step 2: Glycine + Tetrahydrofolate <=> Ammonia + 5,10-Methylenetetrahydrofolate. Glycine + Tetrahydrofolate + NAD+ <=> 5,10-Methylenetetrahydrofolate + Ammonia + CO2 + NADH + H+ (R01221, EC 1.4.1.27). Catalysed by glycine cleavage system P protein (glycine dehydrogenase): gcvP; dihydrolipoyl dehydrogenase: lpdA; glycine cleavage system H protein: gcvH (G7068_05680).

Cysteine biosynthesis, methionine => cysteine (module M00609, partly present)
(1) L-Methionine <=> S-Adenosyl-L-methionine. Orthophosphate + Diphosphate + S-Adenosyl-L-methionine <=> ATP + L-Methionine + H2O (R00177, EC 2.5.1.6). Catalysed by S-adenosylmethionine synthetase: G7068_15545.
(2) S-Adenosyl-L-methionine <=> S-Adenosyl-L-homocysteine. Reaction R10404. No gene is listed for this step.
(3) S-Adenosyl-L-homocysteine <=> S-Ribosyl-L-homocysteine. S-Adenosyl-L-homocysteine + H2O <=> S-Ribosyl-L-homocysteine + Adenine (R00194, EC 3.2.2.9). Catalysed by adenosylhomocysteine nucleosidase: G7068_13145.
(4) S-Ribosyl-L-homocysteine <=> L-Homocysteine. S-Ribosyl-L-homocysteine <=> (S)-4,5-Dihydroxypentane-2,3-dione + L-Homocysteine (R01291, EC 4.4.1.21). Catalysed by S-ribosylhomocysteine lyase: G7068_13135.
(5) L-Homocysteine <=> L-Cystathionine. Reaction R10305. No gene is listed for this step.
(6) L-Cystathionine <=> L-Cysteine. Reaction R01001. No gene is listed for this step.

Betaine degradation, bacteria, betaine => pyruvate (module M00975, partly present)
(1) Betaine <=> N,N-Dimethylglycine. Reaction R13016. No gene is listed for this step.
(2) N,N-Dimethylglycine <=> Sarcosine. Reaction R01564 or R01565 or R13028. No gene is listed for this step.
(3) Sarcosine <=> Glycine. Sarcosine + H2O + Oxygen <=> Glycine + Formaldehyde + Hydrogen peroxide (R00610, EC 1.5.3.1). Catalysed by sarcosine oxidase: solA (G7068_10960), G7068_11320.
(4) Glycine <=> L-Serine. Reaction R00945 (G7068_12295), as in step 1 of module M00140.
(5) L-Serine <=> Pyruvate. L-Serine <=> Pyruvate + Ammonia (R00220, EC 4.3.1.17, 4.3.1.19). Catalysed by L-serine dehydratase: G7068_05675; threonine dehydratase: G7068_13050.

Guanine ribonucleotide degradation, GMP => Urate (module M00959, partly present)
(1) GMP <=> Guanosine. GMP + H2O <=> Guanosine + Orthophosphate (R01227, EC 3.1.3.5). Catalysed by 5'-nucleotidase: G7068_11540.
(2) Guanosine <=> Guanine. Guanosine + Orthophosphate <=> Guanine + alpha-D-Ribose 1-phosphate (R02147, EC 2.4.2.1). Catalysed by purine-nucleoside phosphorylase: G7068_07640.
(3) Guanine <=> Xanthine. Guanine + H2O <=> Xanthine + Ammonia (R01676, EC 3.5.4.3). Catalysed by guanine deaminase: G7068_14780.
(4) Xanthine <=> Urate. Reaction R02103 or R02107. No gene is listed for this step.

Acylglycerol degradation (module M00098, partly present)
(1) Triacylglycerol <=> 1,2-Diacyl-sn-glycerol. Triacylglycerol + H2O <=> 1,2-Diacyl-sn-glycerol + Fatty acid (R02250, EC 3.1.1.3). Catalysed by triacylglycerol lipase: G7068_02340.
(2) 1,2-Diacyl-sn-glycerol <=> 1-Acylglycerol. 1,2-Diacyl-sn-glycerol + H2O <=> 1-Acylglycerol + Fatty acid (R02687, EC 3.1.1.3). Catalysed by triacylglycerol lipase: G7068_02340.
(3) 1-Acylglycerol <=> Glycerol. Reaction R01351. No gene is listed for this step.

Further reactions
Acetoacetyl-[acp] <=> (3R)-3-Hydroxybutanoyl-[acyl-carrier protein]. (3R)-3-Hydroxybutanoyl-[acyl-carrier protein] + NADP+ <=> Acetoacetyl-[acp] + NADPH + H+ (R04533, EC 1.1.1.100). Catalysed by 3-oxoacyl-[acyl-carrier protein] reductase: G7068_00480, G7068_00705, G7068_15335.
Butyryl-[acp] + Malonyl-[acyl-carrier protein] <=> 3-Oxohexanoyl-[acp]. Butyryl-[acp] + Malonyl-[acyl-carrier protein] <=> 3-Oxohexanoyl-[acp] + CO2 + Acyl-carrier protein (R04952, EC 2.3.1.179). Catalysed by 3-oxoacyl-[acyl-carrier-protein] synthase II: G7068_01575.
3-Oxohexanoyl-[acp] <=> (3R)-3-Hydroxyhexanoyl-[acyl-carrier protein]. (3R)-3-Hydroxyhexanoyl-[acyl-carrier protein] + NADP+ <=> 3-Oxohexanoyl-[acp] + NADPH + H+ (R04953, EC 1.1.1.100). Catalysed by 3-oxoacyl-[acyl-carrier protein] reductase: G7068_00480, G7068_00705, G7068_15335.
Hexanoyl-[acp] + Malonyl-[acyl-carrier protein] <=> 3-Oxooctanoyl-[acp]. Hexanoyl-[acp] + Malonyl-[acyl-carrier protein] <=> 3-Oxooctanoyl-[acp] + CO2 + Acyl-carrier protein (R04957, EC 2.3.1.179). Catalysed by 3-oxoacyl-[acyl-carrier-protein] synthase II: G7068_01575.
3-Oxooctanoyl-[acp] <=> (3R)-3-Hydroxyoctanoyl-[acyl-carrier protein]. (3R)-3-Hydroxyoctanoyl-[acyl-carrier protein] + NADP+ <=> 3-Oxooctanoyl-[acp] + NADPH + H+ (R04536, EC 1.1.1.100). Catalysed by 3-oxoacyl-[acyl-carrier protein] reductase: G7068_00480, G7068_00705, G7068_15335.
Octanoyl-[acp] + Malonyl-[acyl-carrier protein] <=> 3-Oxodecanoyl-[acp]. Octanoyl-[acp] + Malonyl-[acyl-carrier protein] <=> 3-Oxodecanoyl-[acp] + CO2 + Acyl-carrier protein (R04960, EC 2.3.1.179). Catalysed by 3-oxoacyl-[acyl-carrier-protein] synthase II: G7068_01575.
3-Oxodecanoyl-[acp] <=> (3R)-3-Hydroxydecanoyl-[acyl-carrier protein]. (3R)-3-Hydroxydecanoyl-[acyl-carrier protein] + NADP+ <=> 3-Oxodecanoyl-[acp] + NADPH (R04534, EC 1.1.1.100). Catalysed by 3-oxoacyl-[acyl-carrier protein] reductase: G7068_00480, G7068_00705, G7068_15335.
Decanoyl-[acp] + Malonyl-[acyl-carrier protein] <=> 3-Oxododecanoyl-[acp]. Decanoyl-[acp] + Malonyl-[acyl-carrier protein] <=> 3-Oxododecanoyl-[acp] + CO2 + Acyl-carrier protein (R04963, EC 2.3.1.179). Catalysed by 3-oxoacyl-[acyl-carrier-protein] synthase II: G7068_01575.
3-Oxododecanoyl-[acp] <=> (3R)-3-Hydroxydodecanoyl-[acyl-carrier protein]. (3R)-3-Hydroxydodecanoyl-[acyl-carrier protein] + NADP+ <=> 3-Oxododecanoyl-[acp] + NADPH + H+ (R04964, EC 1.1.1.100). Catalysed by 3-oxoacyl-[acyl-carrier protein] reductase: G7068_00480, G7068_00705, G7068_15335.
Dodecanoyl-[acyl-carrier protein] + Malonyl-[acyl-carrier protein] <=> 3-Oxotetradecanoyl-[acp]. Dodecanoyl-[acyl-carrier protein] + Malonyl-[acyl-carrier protein] <=> 3-Oxotetradecanoyl-[acp] + CO2 + Acyl-carrier protein (R04726, EC 2.3.1.179). Catalysed by 3-oxoacyl-[acyl-carrier-protein] synthase II: G7068_01575.
3-Oxotetradecanoyl-[acp] <=> (3R)-3-Hydroxytetradecanoyl-[acyl-carrier protein]. (3R)-3-Hydroxytetradecanoyl-[acyl-carrier protein] + NADP+ <=> 3-Oxotetradecanoyl-[acp] + NADPH + H+ (R04566, EC 1.1.1.100). Catalysed by 3-oxoacyl-[acyl-carrier protein] reductase: G7068_00480, G7068_00705, G7068_15335.
Tetradecanoyl-[acp] + Malonyl-[acyl-carrier protein] <=> 3-Oxohexadecanoyl-[acp]. Tetradecanoyl-[acp] + Malonyl-[acyl-carrier protein] <=> 3-Oxohexadecanoyl-[acp] + CO2 + Acyl-carrier protein (R04968, EC 2.3.1.179). Catalysed by 3-oxoacyl-[acyl-carrier-protein] synthase II: G7068_01575.
3-Oxohexadecanoyl-[acp] <=> (3R)-3-Hydroxypalmitoyl-[acyl-carrier protein]. (3R)-3-Hydroxypalmitoyl-[acyl-carrier protein] + NADP+ <=> 3-Oxohexadecanoyl-[acp] + NADPH + H+ (R04543, EC 1.1.1.100). Catalysed by 3-oxoacyl-[acyl-carrier protein] reductase: G7068_00480, G7068_00705, G7068_15335.
3-Hydroxypropionyl-CoA <=> Propenoyl-CoA. 3-Hydroxypropionyl-CoA <=> Propenoyl-CoA + H2O (R03045, EC 4.2.1.17). Catalysed by enoyl-CoA hydratase: G7068_03530.
